beta-Alanine metabolism in Buchnera aphidicola str. Ua (Uroleucon ambrosiae)
Subsystem of Path2Models BMID000000140627, a genome-scale metabolic model of Buchnera aphidicola str. Ua (Uroleucon ambrosiae). It holds 1 reaction and 1 gene.
The model assigns no subsystems; reactions are grouped by the KEGG pathway of their KEGG reaction, so a group may be only a fragment of its pathway. Arrows are two-way because the pipeline did not curate directions.

reaction | equation | compartment | EC | gene rule | PMID
(R)-Pantoate:beta-alanine ligase (AMP-forming) | H(+) + diphosphate(3-) + AMP + (R)-pantothenate <-> beta-alanine zwitterion + ATP + (R)-pantoate | intracellular | 6.3.2.1 | MetaCyc_BU196_MONOMER | -